blankName (saracardoso/Metabolic_Models): Keratan sulfate degradation
Organism: Homo sapiens
76 reactions and 13 genes.

1. MAR07373, EC 3.2.1.51
   H2O + keratan sulfate I → 6-deoxy-L-galactose + keratan sulfate I, degradation product 1  (extracellular)
   Genes: FUCA2 or FUCA1
   MetaNetX MNXR99685 Closed in the default model.

2. MAR07375, EC 3.2.1.51
   H2O + keratan sulfate I → 6-deoxy-L-galactose + keratan sulfate I, degradation product 1  (lysosome)
   Genes: FUCA2 or FUCA1
   MetaNetX MNXR99685

3. MAR07376, EC 3.5.1.26
   H2O + keratan sulfate I, degradation product 1 → [protein]-L-asparagine + keratan sulfate I, degradation product 2  (lysosome)
   Genes: AGA
   MetaNetX MNXR100044

4. MAR07377, EC 3.2.1.96
   H2O + keratan sulfate I, degradation product 2 → keratan sulfate I, degradation product 3 + N-acetylglucosamine  (lysosome)
   Genes: ENGASE
   MetaNetX MNXR97921

5. MAR07378, EC 3.1.6.4, 3.2.1.18, 3.2.1.23, 3.4.16.5
   H2O + keratan sulfate I, degradation product 3 → keratan sulfate I, degradation product 4 + N-acetylneuraminate  (lysosome)
   Genes: CTSA and GALNS and GLB1 and NEU1
   MetaNetX MNXR104386

6. MAR07379, EC 3.1.6.4, 3.2.1.18, 3.2.1.23, 3.4.16.5
   H2O + keratan sulfate I, degradation product 4 → H+ + keratan sulfate I, degradation product 5 + sulfate  (lysosome)
   Genes: CTSA and GALNS and GLB1 and NEU1
   MetaNetX MNXR104209

7. MAR07380, EC 3.1.6.4, 3.2.1.18, 3.2.1.23, 3.4.16.5
   2 H2O + keratan sulfate I, degradation product 5 → 2 galactose + keratan sulfate I, degradation product 6  (lysosome)
   Genes: CTSA and GALNS and GLB1 and NEU1
   MetaNetX MNXR99946

8. MAR07381, EC 3.1.6.14
   H2O + keratan sulfate I, degradation product 6 → H+ + keratan sulfate I, degradation product 7 + sulfate  (lysosome)
   Genes: GNS
   MetaNetX MNXR104210

9. MAR07383, EC 3.2.1.52
   2 H2O + keratan sulfate I, degradation product 7 → keratan sulfate I, degradation product 8 + 2 N-acetylglucosamine  (lysosome)
   Genes: HEXB or HEXD or HEXA
   MetaNetX MNXR101809

10. MAR07384, EC 3.1.6.4, 3.2.1.18, 3.2.1.23, 3.4.16.5
   H2O + keratan sulfate I, degradation product 8 → galactose + keratan sulfate I, degradation product 9  (lysosome)
   Genes: CTSA and GALNS and GLB1 and NEU1
   MetaNetX MNXR99947

11. MAR07385, EC 3.1.6.14
   H2O + keratan sulfate I, degradation product 9 → H+ + keratan sulfate I, degradation product 10 + sulfate  (lysosome)
   Genes: GNS
   MetaNetX MNXR104211

12. MAR07386, EC 3.2.1.52
   H2O + keratan sulfate I, degradation product 10 → keratan sulfate I, degradation product 11 + N-acetylglucosamine  (lysosome)
   Genes: HEXB or HEXD or HEXA
   MetaNetX MNXR101810

13. MAR07388, EC 3.1.6.4, 3.2.1.18, 3.2.1.23, 3.4.16.5
   H2O + keratan sulfate I, degradation product 11 → galactose + keratan sulfate I, degradation product 12  (lysosome)
   Genes: CTSA and GALNS and GLB1 and NEU1
   MetaNetX MNXR99948

14. MAR07389, EC 3.1.6.14
   H2O + keratan sulfate I, degradation product 12 → H+ + keratan sulfate I, degradation product 13 + sulfate  (lysosome)
   Genes: GNS
   MetaNetX MNXR104212

15. MAR07390, EC 3.2.1.52
   H2O + keratan sulfate I, degradation product 13 → keratan sulfate I, degradation product 14 + N-acetylglucosamine  (lysosome)
   Genes: HEXB or HEXD or HEXA
   MetaNetX MNXR101811

16. MAR07392, EC 3.1.6.4, 3.2.1.18, 3.2.1.23, 3.4.16.5
   H2O + keratan sulfate I, degradation product 14 → galactose + keratan sulfate I, degradation product 15  (lysosome)
   Genes: CTSA and GALNS and GLB1 and NEU1
   MetaNetX MNXR99949

17. MAR07393, EC 3.1.6.14
   H2O + keratan sulfate I, degradation product 15 → H+ + keratan sulfate I, degradation product 16 + sulfate  (lysosome)
   Genes: GNS
   MetaNetX MNXR104213

18. MAR07394, EC 3.2.1.52
   H2O + keratan sulfate I, degradation product 16 → keratan sulfate I, degradation product 17 + N-acetylglucosamine  (lysosome)
   Genes: HEXB or HEXD or HEXA
   MetaNetX MNXR101812

19. MAR07396, EC 3.1.6.4, 3.2.1.18, 3.2.1.23, 3.4.16.5
   H2O + keratan sulfate I, degradation product 17 → galactose + keratan sulfate I, degradation product 18  (lysosome)
   Genes: CTSA and GALNS and GLB1 and NEU1
   MetaNetX MNXR99950

20. MAR07397, EC 3.1.6.14
   H2O + keratan sulfate I, degradation product 18 → H+ + keratan sulfate I, degradation product 19 + sulfate  (lysosome)
   Genes: GNS
   MetaNetX MNXR104214

21. MAR07399, EC 3.2.1.52
   H2O + keratan sulfate I, degradation product 19 → keratan sulfate I, degradation product 20 + N-acetylglucosamine  (lysosome)
   Genes: HEXB or HEXD or HEXA
   MetaNetX MNXR101813

22. MAR07400, EC 3.1.6.4, 3.2.1.18, 3.2.1.23, 3.4.16.5
   H2O + keratan sulfate I, degradation product 20 → galactose + keratan sulfate I, degradation product 21  (lysosome)
   Genes: CTSA and GALNS and GLB1 and NEU1
   MetaNetX MNXR99951

23. MAR07401, EC 3.1.6.14
   H2O + keratan sulfate I, degradation product 21 → H+ + keratan sulfate I, degradation product 22 + sulfate  (lysosome)
   Genes: GNS
   MetaNetX MNXR104215

24. MAR07402, EC 3.2.1.52
   H2O + keratan sulfate I, degradation product 22 → keratan sulfate I, degradation product 23 + N-acetylglucosamine  (lysosome)
   Genes: HEXB or HEXD or HEXA
   MetaNetX MNXR101814

25. MAR07404, EC 3.1.6.4, 3.2.1.18, 3.2.1.23, 3.4.16.5
   H2O + keratan sulfate I, degradation product 23 → galactose + keratan sulfate I, degradation product 24  (lysosome)
   Genes: CTSA and GALNS and GLB1 and NEU1
   MetaNetX MNXR99952

26. MAR07405, EC 3.1.6.14
   H2O + keratan sulfate I, degradation product 24 → H+ + keratan sulfate I, degradation product 25 + sulfate  (lysosome)
   Genes: GNS
   MetaNetX MNXR104216

27. MAR07406, EC 3.2.1.52
   H2O + keratan sulfate I, degradation product 25 → keratan sulfate I, degradation product 26 + N-acetylglucosamine  (lysosome)
   Genes: HEXB or HEXD or HEXA
   MetaNetX MNXR101815

28. MAR07408, EC 3.1.6.4, 3.2.1.18, 3.2.1.23, 3.4.16.5
   H2O + keratan sulfate I, degradation product 26 → galactose + keratan sulfate I, degradation product 27  (lysosome)
   Genes: CTSA and GALNS and GLB1 and NEU1
   MetaNetX MNXR99934

29. MAR07409, EC 3.1.6.14
   H2O + keratan sulfate I, degradation product 27 → H+ + keratan sulfate I, degradation product 28 + sulfate  (lysosome)
   Genes: GNS
   MetaNetX MNXR104217

30. MAR07410, EC 3.2.1.52
   H2O + keratan sulfate I, degradation product 28 → keratan sulfate I, degradation product 29 + N-acetylglucosamine  (lysosome)
   Genes: HEXB or HEXD or HEXA
   MetaNetX MNXR101816

31. MAR07412, EC 3.1.6.4, 3.2.1.18, 3.2.1.23, 3.4.16.5
   H2O + keratan sulfate I, degradation product 29 → galactose + keratan sulfate I, degradation product 30  (lysosome)
   Genes: CTSA and GALNS and GLB1 and NEU1
   MetaNetX MNXR99935

32. MAR07413, EC 3.1.6.14
   H2O + keratan sulfate I, degradation product 30 → H+ + keratan sulfate I, degradation product 31 + sulfate  (lysosome)
   Genes: GNS
   MetaNetX MNXR104218

33. MAR07414, EC 3.2.1.52
   H2O + keratan sulfate I, degradation product 31 → keratan sulfate I, degradation product 32 + N-acetylglucosamine  (lysosome)
   Genes: HEXB or HEXD or HEXA
   MetaNetX MNXR101817

34. MAR07416, EC 3.1.6.4, 3.2.1.18, 3.2.1.23, 3.4.16.5
   H2O + keratan sulfate I, degradation product 32 → galactose + keratan sulfate I, degradation product 33  (lysosome)
   Genes: CTSA and GALNS and GLB1 and NEU1
   MetaNetX MNXR99936

35. MAR07417, EC 3.1.6.14
   H2O + keratan sulfate I, degradation product 33 → H+ + keratan sulfate I, degradation product 34 + sulfate  (lysosome)
   Genes: GNS
   MetaNetX MNXR104220

36. MAR07419, EC 3.2.1.52
   H2O + keratan sulfate I, degradation product 34 → keratan sulfate I, degradation product 35 + N-acetylglucosamine  (lysosome)
   Genes: HEXB or HEXD or HEXA
   MetaNetX MNXR101818

37. MAR07420, EC 3.1.6.4, 3.2.1.18, 3.2.1.23, 3.4.16.5
   H2O + keratan sulfate I, degradation product 35 → galactose + keratan sulfate I, degradation product 36  (lysosome)
   Genes: CTSA and GALNS and GLB1 and NEU1
   MetaNetX MNXR99937

38. MAR07421, EC 3.1.6.14
   H2O + keratan sulfate I, degradation product 36 → H+ + keratan sulfate I, degradation product 37 + sulfate  (lysosome)
   Genes: GNS
   MetaNetX MNXR104221

39. MAR07422, EC 3.2.1.52
   H2O + keratan sulfate I, degradation product 37 → keratan sulfate I, degradation product 38 + N-acetylglucosamine  (lysosome)
   Genes: HEXB or HEXD or HEXA
   MetaNetX MNXR101820

40. MAR07424, EC 3.1.6.4, 3.2.1.18, 3.2.1.23, 3.4.16.5
   H2O + keratan sulfate I, degradation product 38 → galactose + keratan sulfate I, degradation product 39  (lysosome)
   Genes: CTSA and GALNS and GLB1 and NEU1
   MetaNetX MNXR99938

41. MAR07425, EC 3.2.1.52
   H2O + keratan sulfate I, degradation product 39 → keratan sulfate I, degradation product 40 + N-acetylglucosamine  (lysosome)
   Genes: HEXB or HEXD or HEXA
   MetaNetX MNXR101821

42. MAR07426, EC 3.1.6.4, 3.2.1.18, 3.2.1.23, 3.4.16.5
   H2O + keratan sulfate I, degradation product 40 → galactose + keratan sulfate I, degradation product 41  (lysosome)
   Genes: CTSA and GALNS and GLB1 and NEU1
   MetaNetX MNXR99939

43. MAR07427, EC 3.2.1.52
   H2O + keratan sulfate I, degradation product 41 → (alpha-D-mannosyl)2-beta-D-mannosyl-N-acetylglucosamine + N-acetylglucosamine  (lysosome)
   Genes: HEXB or HEXD or HEXA
   MetaNetX MNXR101822

44. MAR07423, EC 3.2.1.52
   2 H2O + keratan sulfate I, degradation product 36 → H+ + keratan sulfate I, degradation product 38 + N-acetylglucosamine + sulfate  (lysosome)
   Genes: HEXB or HEXD or HEXA
   MetaNetX MNXR101845

45. MAR07418, EC 3.2.1.52
   2 H2O + keratan sulfate I, degradation product 33 → H+ + keratan sulfate I, degradation product 35 + N-acetylglucosamine + sulfate  (lysosome)
   Genes: HEXB or HEXD or HEXA
   MetaNetX MNXR101844

46. MAR07415, EC 3.2.1.52
   2 H2O + keratan sulfate I, degradation product 30 → H+ + keratan sulfate I, degradation product 32 + N-acetylglucosamine + sulfate  (lysosome)
   Genes: HEXB or HEXD or HEXA
   MetaNetX MNXR101843

47. MAR07411, EC 3.2.1.52
   2 H2O + keratan sulfate I, degradation product 27 → H+ + keratan sulfate I, degradation product 29 + N-acetylglucosamine + sulfate  (lysosome)
   Genes: HEXB or HEXD or HEXA
   MetaNetX MNXR101842

48. MAR07407, EC 3.2.1.52
   2 H2O + keratan sulfate I, degradation product 24 → H+ + keratan sulfate I, degradation product 26 + N-acetylglucosamine + sulfate  (lysosome)
   Genes: HEXB or HEXD or HEXA
   MetaNetX MNXR101841

49. MAR07403, EC 3.2.1.52
   2 H2O + keratan sulfate I, degradation product 21 → H+ + keratan sulfate I, degradation product 23 + N-acetylglucosamine + sulfate  (lysosome)
   Genes: HEXB or HEXD or HEXA
   MetaNetX MNXR101840

50. MAR07398, EC 3.2.1.52
   2 H2O + keratan sulfate I, degradation product 18 → H+ + keratan sulfate I, degradation product 20 + N-acetylglucosamine + sulfate  (lysosome)
   Genes: HEXB or HEXD or HEXA
   MetaNetX MNXR101839

51. MAR07395, EC 3.2.1.52
   2 H2O + keratan sulfate I, degradation product 15 → H+ + keratan sulfate I, degradation product 17 + N-acetylglucosamine + sulfate  (lysosome)
   Genes: HEXB or HEXD or HEXA
   MetaNetX MNXR101838

52. MAR07391, EC 3.2.1.52
   2 H2O + keratan sulfate I, degradation product 12 → H+ + keratan sulfate I, degradation product 14 + N-acetylglucosamine + sulfate  (lysosome)
   Genes: HEXB or HEXD or HEXA
   MetaNetX MNXR101837

53. MAR07387, EC 3.2.1.52
   2 H2O + keratan sulfate I, degradation product 9 → H+ + keratan sulfate I, degradation product 11 + N-acetylglucosamine + sulfate  (lysosome)
   Genes: HEXB or HEXD or HEXA
   MetaNetX MNXR101836

54. MAR07382, EC 3.2.1.52
   3 H2O + keratan sulfate I, degradation product 6 → H+ + keratan sulfate I, degradation product 8 + 2 N-acetylglucosamine + sulfate  (lysosome)
   Genes: HEXB or HEXD or HEXA
   MetaNetX MNXR101857

55. MAR07455, EC 3.1.6.4, 3.2.1.18, 3.2.1.23, 3.4.16.5
   H2O + keratan sulfate II (core 2-linked) → keratan sulfate II (core 2-linked), degradation product 1 + N-acetylneuraminate  (lysosome)
   Genes: CTSA and GALNS and GLB1 and NEU1
   MetaNetX MNXR104387

56. MAR07456, EC 3.1.6.4, 3.2.1.18, 3.2.1.23, 3.4.16.5
   H2O + keratan sulfate II (core 2-linked), degradation product 1 → H+ + keratan sulfate II (core 2-linked), degradation product 2 + sulfate  (lysosome)
   Genes: CTSA and GALNS and GLB1 and NEU1
   MetaNetX MNXR104222

57. MAR07457, EC 3.1.6.4, 3.2.1.18, 3.2.1.23, 3.4.16.5
   2 H2O + keratan sulfate II (core 2-linked), degradation product 2 → 2 galactose + keratan sulfate II (core 2-linked), degradation product 3  (lysosome)
   Genes: CTSA and GALNS and GLB1 and NEU1
   MetaNetX MNXR99940

58. MAR07458, EC 3.1.6.14
   H2O + keratan sulfate II (core 2-linked), degradation product 3 → H+ + keratan sulfate II (core 2-linked), degradation product 4 + sulfate  (lysosome)
   Genes: GNS
   MetaNetX MNXR104223

59. MAR07460, EC 3.2.1.52
   H2O + keratan sulfate II (core 2-linked), degradation product 4 → keratan sulfate II (core 2-linked), degradation product 5 + N-acetylglucosamine  (lysosome)
   Genes: HEXB or HEXD or HEXA
   MetaNetX MNXR101823

60. MAR07461, EC 3.1.6.4, 3.2.1.18, 3.2.1.23, 3.4.16.5
   H2O + keratan sulfate II (core 2-linked), degradation product 5 → galactose + keratan sulfate II (core 2-linked), degradation product 6  (lysosome)
   Genes: CTSA and GALNS and GLB1 and NEU1
   MetaNetX MNXR99941

61. MAR07462, EC 3.2.1.52
   2 H2O + keratan sulfate II (core 2-linked), degradation product 6 → H+ + keratan sulfate II (core 2-linked), degradation product 8 + N-acetylglucosamine + sulfate  (lysosome)
   Genes: HEXB or HEXD or HEXA
   MetaNetX MNXR101848

62. MAR07465, EC 3.1.6.4, 3.2.1.18, 3.2.1.23, 3.4.16.5
   H2O + keratan sulfate II (core 2-linked), degradation product 8 → galactose + keratan sulfate II (core 2-linked), degradation product 9  (lysosome)
   Genes: CTSA and GALNS and GLB1 and NEU1
   MetaNetX MNXR99942

63. MAR07466, EC 3.2.1.52
   H2O + keratan sulfate II (core 2-linked), degradation product 9 → F1alpha + N-acetylglucosamine  (lysosome)
   Genes: HEXB or HEXD or HEXA
   MetaNetX MNXR101825

64. MAR07467, EC 3.1.6.4, 3.2.1.18, 3.2.1.23, 3.4.16.5
   F1alpha + H2O → core 6 + galactose  (lysosome)
   Genes: CTSA and GALNS and GLB1 and NEU1
   MetaNetX MNXR99943

65. MAR07468
   core 6 + H2O → N-acetylglucosamine + Tn-antigen  (lysosome)
   MetaNetX MNXR101903

66. MAR07469, EC 3.2.1.49
   H+ + Tn-antigen + UDP → [protein]-L-serine + UDP-N-acetyl-D-galactosamine  (lysosome)
   Genes: NAGA
   MetaNetX MNXR100001 Closed in the default model.

67. N-Acetylgalactosaminidase, Alpha- (MAR01524), EC 3.2.1.49
   H+ + Tn-antigen + UDP → UDP-N-acetyl-D-galactosamine + Protein-Linked Serine Or Threonine Residue (O-Glycosylation Site)  (lysosome)
   Genes: NAGA
   Evidence: PMID 2174888, 2551294
   MetaNetX MNXR100001

68. MAR07463, EC 3.1.6.14
   H2O + keratan sulfate II (core 2-linked), degradation product 6 → H+ + keratan sulfate II (core 2-linked), degradation product 7 + sulfate  (lysosome)
   Genes: GNS
   MetaNetX MNXR104224

69. MAR07464, EC 3.2.1.52
   H2O + keratan sulfate II (core 2-linked), degradation product 7 → keratan sulfate II (core 2-linked), degradation product 8 + N-acetylglucosamine  (lysosome)
   Genes: HEXB or HEXD or HEXA
   MetaNetX MNXR101824

70. MAR07459, EC 3.2.1.52
   2 H2O + keratan sulfate II (core 2-linked), degradation product 3 → H+ + keratan sulfate II (core 2-linked), degradation product 5 + N-acetylglucosamine + sulfate  (lysosome)
   Genes: HEXB or HEXD or HEXA
   MetaNetX MNXR101847

71. MAR07484, EC 3.1.6.4, 3.2.1.18, 3.2.1.23, 3.4.16.5
   H2O + keratan sulfate II (core 4-linked) → keratan sulfate II (core 4-linked), degradation product 1 + N-acetylneuraminate  (lysosome)
   Genes: CTSA and GALNS and GLB1 and NEU1
   MetaNetX MNXR104388

72. MAR07485, EC 3.1.6.4, 3.2.1.18, 3.2.1.23, 3.4.16.5
   H2O + keratan sulfate II (core 4-linked), degradation product 1 → H+ + keratan sulfate II (core 4-linked), degradation product 2 + sulfate  (lysosome)
   Genes: CTSA and GALNS and GLB1 and NEU1
   MetaNetX MNXR104225

73. MAR07486, EC 3.1.6.4, 3.2.1.18, 3.2.1.23, 3.4.16.5
   2 H2O + keratan sulfate II (core 4-linked), degradation product 2 → 2 galactose + keratan sulfate II (core 4-linked), degradation product 3  (lysosome)
   Genes: CTSA and GALNS and GLB1 and NEU1
   MetaNetX MNXR99945

74. MAR07487, EC 3.1.6.14
   H2O + keratan sulfate II (core 4-linked), degradation product 3 → H+ + keratan sulfate II (core 4-linked), degradation product 4 + sulfate  (lysosome)
   Genes: GNS
   MetaNetX MNXR104226

75. MAR07489, EC 3.2.1.52
   2 H2O + keratan sulfate II (core 4-linked), degradation product 4 → keratan sulfate II (core 2-linked), degradation product 5 + 2 N-acetylglucosamine  (lysosome)
   Genes: HEXB or HEXD or HEXA
   MetaNetX MNXR101826

76. MAR07488, EC 3.2.1.52
   3 H2O + keratan sulfate II (core 4-linked), degradation product 3 → H+ + keratan sulfate II (core 2-linked), degradation product 5 + 2 N-acetylglucosamine + sulfate  (lysosome)
   Genes: HEXB or HEXD or HEXA
   MetaNetX MNXR101849

Genes: FUCA2, FUCA1, AGA, ENGASE, CTSA, GALNS, GLB1, NEU1, GNS, HEXB, HEXD, HEXA, NAGA